A KEGG organism pathway
Organism: Cupriavidus sp. DF5525 (Prokaryotes > Bacteria > Betaproteobacteria > Cupriavidus)
Genes are placed on KEGG's reference pathway by orthology. The organism may not use every step.
Only part of this genome's gene assignments is listed here.

Reaction sequence 1 (genes listed for only part of it)
(1) Nitrate => Nitrite. Nitrite + Acceptor + H2O <=> Nitrate + Reduced acceptor (R00798, EC 1.7.99.-). Catalysed by nitrate reductase gamma subunit: narI (ABNX08_030685); nitrate reductase (cytochrome): napA (ABNX08_023125). Alternatively: Nitrate + Hydroquinone <=> Nitrite + Quinone + H2O (R09497, EC 1.7.5.1). Catalysed by nitrate reductase gamma subunit: narI. Alternatively: 2 Ferrocytochrome + Nitrate <=> 2 Ferricytochrome + Nitrite + H2O (R03071, EC 1.9.6.1). Catalysed by nitrate reductase (cytochrome): napA.
(2) Nitrite => Ammonia. Reaction R00787 or R05712.

This pathway is Nitrogen cycle - Cupriavidus sp. DF5525.
KEGG pathway cupd01310
Class: Pathway map

Modules complete in this genome
  Dissimilatory nitrate reduction, nitrate => ammonia (M00530)
